A KEGG organism pathway
Organism: Streptomyces sp. HP-A2021 (Prokaryotes > Bacteria > Actinomycetota > Streptomyces)
Derived from the reference map by orthology, which does not show that the pathway is active here.
Only part of this genome's gene assignments is listed here.

Reactions:
3-Oxopalmitoyl-CoA <=> Tetradecanoyl-CoA + Acetyl-CoA. Tetradecanoyl-CoA + Acetyl-CoA <=> CoA + 3-Oxopalmitoyl-CoA (R03991, EC 2.3.1.16). Catalysed by acetyl-CoA acyltransferase: MQE23_32980.
3-Oxotetradecanoyl-CoA <=> Lauroyl-CoA + Acetyl-CoA. Lauroyl-CoA + Acetyl-CoA <=> CoA + 3-Oxotetradecanoyl-CoA (R03858, EC 2.3.1.16). Catalysed by acetyl-CoA acyltransferase: MQE23_32980.
3-Oxododecanoyl-CoA <=> Decanoyl-CoA + Acetyl-CoA. Decanoyl-CoA + Acetyl-CoA <=> CoA + 3-Oxododecanoyl-CoA (R04742, EC 2.3.1.16). Catalysed by acetyl-CoA acyltransferase: MQE23_32980.
3-Oxodecanoyl-CoA <=> Octanoyl-CoA + Acetyl-CoA. Octanoyl-CoA + Acetyl-CoA <=> CoA + 3-Oxodecanoyl-CoA (R03778, EC 2.3.1.16). Catalysed by acetyl-CoA acyltransferase: MQE23_32980.
3-Oxooctanoyl-CoA <=> Hexanoyl-CoA + Acetyl-CoA. Hexanoyl-CoA + Acetyl-CoA <=> CoA + 3-Oxooctanoyl-CoA (R04747, EC 2.3.1.16). Catalysed by acetyl-CoA acyltransferase: MQE23_32980.
3-Oxohexanoyl-CoA <=> Butanoyl-CoA + Acetyl-CoA. Acetyl-CoA + Butanoyl-CoA <=> CoA + 3-Oxohexanoyl-CoA (R01177, EC 2.3.1.16). Catalysed by acetyl-CoA acyltransferase: MQE23_32980.
Acetoacetyl-CoA <=> Acetyl-CoA. 2 Acetyl-CoA <=> CoA + Acetoacetyl-CoA (R00238, EC 2.3.1.16). Catalysed by acetyl-CoA acyltransferase: MQE23_32980.
Hexadecanoic acid <=> Palmitoyl-CoA. ATP + Hexadecanoic acid + CoA <=> AMP + Palmitoyl-CoA + Diphosphate (R01280, EC 6.2.1.3). Catalysed by long-chain-fatty-acid---CoA ligase: MQE23_01605.
Aldehyde <=> Fatty acid. Aldehyde + NAD+ + H2O <=> Fatty acid + NADH + H+ (R00631, EC 1.2.1.3). Catalysed by aldehyde dehydrogenase (NAD+): MQE23_31275, MQE23_34975.
Oxidized rubredoxin => Reduced rubredoxin. 2 Reduced rubredoxin + NAD+ + H+ <=> 2 Oxidized rubredoxin + NADH (R02000, EC 1.18.1.3). Catalysed by 3-phenylpropionate/trans-cinnamate dioxygenase ferredoxin reductase component: MQE23_32520.

The pathway described above: Fatty acid degradation - Streptomyces sp. HP-A2021
KEGG pathway sthp00071
Class: Metabolism > Lipid metabolism

Modules complete in this genome:
beta-Oxidation, acyl-CoA synthesis (M00086)
beta-Oxidation (M00087)
